# Cardiolipin Biosynthesis CL(18:2(9Z,12Z)/18:2(9Z,12Z)/22:5(7Z,10Z,13Z,16Z,19Z)/20:4(5Z,8Z,11Z,14Z)) (SMP0071851, PW072867)

Organism: Mus musculus
Category: Metabolic
Propagated by homology from PW030315

## Description
Cardiolipin (CL) is an important component of the inner mitochondrial membrane where it constitutes about 20% of the total lipid composition. It is essential for the optimal function of numerous enzymes that are involved in mitochondrial energy metabolism (Wikipedia). Cardiolipin biosynthesis occurs mainly in the mitochondria, but there also exists an alternative synthesis route for CDP-diacylglycerol that takes place in the endoplasmic reticulum. This second route may supplement this pathway. All membrane-localized enzymes are coloured dark green in the image. First, dihydroxyacetone phosphate (or glycerone phosphate) from glycolysis is used by the cytosolic enzyme glycerol-3-phosphate dehydrogenase [NAD(+)] to synthesize sn-glycerol 3-phosphate. Second, the mitochondrial outer membrane enzyme glycerol-3-phosphate acyltransferase esterifies an acyl-group to the sn-1 position of sn-glycerol 3-phosphate to form 1-acyl-sn-glycerol 3-phosphate (lysophosphatidic acid or LPA). Third, the enzyme 1-acyl-sn-glycerol-3-phosphate acyltransferase converts LPA into phosphatidic acid (PA or 1,2-diacyl-sn-glycerol 3-phosphate) by esterifying an acyl-group to the sn-2 position of the glycerol backbone. PA is then transferred to the inner mitochondrial membrane to continue cardiolipin synthesis. Fourth, magnesium-dependent phosphatidate cytidylyltransferase catalyzes the conversion of PA into CDP-diacylglycerol. Fifth, CDP-diacylglycerol--glycerol-3-phosphate 3-phosphatidyltransferase synthesizes phosphatidylglycerophosphate (PGP). Sixth, phosphatidylglycerophosphatase and protein-tyrosine phosphatase dephosphorylates PGP to form phosphatidylglycerol (PG). Last, cardiolipin synthase catalyzes the synthesis of cardiolipin by transferring a phosphatidyl group from a second CDP-diacylglycerol to PG. It requires a divalent metal cation cofactor.

## Reactions and transport
1. NADH + Dihydroxyacetone phosphate + Hydrogen Ion => NAD + Glycerol 3-phosphate; catalysed by Glycerol-3-phosphate dehydrogenase [NAD(+)], cytoplasmic (Gpd1)
2. Linoleoyl-CoA + Glycerol 3-phosphate => Coenzyme A + LPA(18:2(9Z,12Z)/0:0); catalysed by Glycerol-3-phosphate acyltransferase 1, mitochondrial (Gpam)
3. Linoleoyl-CoA + LPA(18:2(9Z,12Z)/0:0) => Coenzyme A + PA(18:2(9Z,12Z)/18:2(9Z,12Z)); catalysed by 1-acyl-sn-glycerol-3-phosphate acyltransferase epsilon (Agpat5)
4. Transport: PA(18:2(9Z,12Z)/18:2(9Z,12Z)) [Mitochondrial Outer Membrane] => PA(18:2(9Z,12Z)/18:2(9Z,12Z)) [Mitochondrial Inner Membrane]
5. Cytidine triphosphate + PA(18:2(9Z,12Z)/18:2(9Z,12Z)) => CDP-DG(18:2(9Z,12Z)/18:2(9Z,12Z)) + Pyrophosphate; catalysed by Phosphatidate cytidylyltransferase 2 (Cds2); EC 2.7.7.41
6. CDP-DG(18:2(9Z,12Z)/18:2(9Z,12Z)) + Glycerol 3-phosphate => Cytidine monophosphate + PGP(18:2(9Z,12Z)/18:2(9Z,12Z)); catalysed by CDP-diacylglycerol--glycerol-3-phosphate 3-phosphatidyltransferase, mitochondrial (Pgs1); EC 2.7.8.5
7. Water + PGP(18:2(9Z,12Z)/18:2(9Z,12Z)) => Phosphate + PG(18:2(9Z,12Z)/18:2(9Z,12Z)); catalysed by Phosphatidylglycerophosphatase and protein-tyrosine phosphatase 1 (Ptpmt1)
8. CDP-DG(22:5(7Z,10Z,13Z,16Z,19Z)/20:4(5Z,8Z,11Z,14Z)) + PG(18:2(9Z,12Z)/18:2(9Z,12Z)) => Cytidine monophosphate + CL(18:2(9Z,12Z)/18:2(9Z,12Z)/22:5(7Z,10Z,13Z,16Z,19Z)/20:4(5Z,8Z,11Z,14Z)); catalysed by Cardiolipin synthase (CMP-forming) (Crls1)

## Linked pathways
Glycolysis via Dihydroxyacetone phosphate

## Proteins
Glycerol-3-phosphate acyltransferase 1, mitochondrial (Gpam, Q61586); Phosphatidylglycerophosphatase and protein-tyrosine phosphatase 1 (Ptpmt1, Q66GT5); CDP-diacylglycerol--glycerol-3-phosphate 3-phosphatidyltransferase, mitochondrial (Pgs1, Q8BHF7); Phosphatidate cytidylyltransferase 2 (Cds2, Q99L43); 1-acyl-sn-glycerol-3-phosphate acyltransferase epsilon (Agpat5, Q9D1E8); Cardiolipin synthase (CMP-forming) (Crls1, Q80ZM8); Glycerol-3-phosphate dehydrogenase [NAD(+)], cytoplasmic (Gpd1, P13707)

## Metabolites
CDP-DG(18:2(9Z,12Z)/18:2(9Z,12Z)); CDP-DG(22:5(7Z,10Z,13Z,16Z,19Z)/20:4(5Z,8Z,11Z,14Z)); CL(18:2(9Z,12Z)/18:2(9Z,12Z)/22:5(7Z,10Z,13Z,16Z,19Z)/20:4(5Z,8Z,11Z,14Z)); Coenzyme A; Cytidine monophosphate; Cytidine triphosphate; Dihydroxyacetone phosphate; Glycerol 3-phosphate; Hydrogen Ion; LPA(18:2(9Z,12Z)/0:0); Linoleoyl-CoA; NAD; NADH; PA(18:2(9Z,12Z)/18:2(9Z,12Z)); PG(18:2(9Z,12Z)/18:2(9Z,12Z)); PGP(18:2(9Z,12Z)/18:2(9Z,12Z)); Phosphate; Pyrophosphate; Water

## References
PMID 22409430